Chorismate Biosynthesis (SMP0399459, PW410436)

Organism: Escherichia albertii KF1
Category: Metabolite Pathway / Metabolic
Propagated by homology from SMP0000836

Description:
Chorismate is an intermediate in tyrosine, phenylalanine and tryptophan synthesis and a precursor for folic acid, ubiquinone, enterochelin and menaquinone. Three enzymes catalyze the first step in chorismate biosynthesis. Synthesis may be reduced by feedback inhibition of tyrosine, phenylalanine and tryptophan to the enzymes. The biosynthesis of chorismate starts with D-Erythrose-4-phosphate getting transformed into 3-deoxy-D-arabino-heptulosonate-7-phosphate through a phospho-2-dehydro-3-deoxyheptonate aldolase. This is followed by a 3-dehydroquinate synthase converting the 3-deoxy-D-arabino-heptulosonate-7-phosphate into a 3-dehydroquinate which in turn is conveted to 3-dehydroshikimate through a 3-dehydroquinate dehydratase. At this point 3-dehydroshikimate can be turned into Shikimic acid through 2 different reactions involving Quinate/shikimate dehydrogenase and shikimate dehydrogenase 2. Shikimic acid is phosphorylated by Shikimate kinase 2 into shikimate 3-phosphate. Shikimate 3- phophate and a phosphoenolpyruvic acid are then joined through a 3-phosphoshikimate 1-carboxyvinyltransferase to produce a 5-enoylpyruvyl-shikimate 3-phosphate while releasing a phosphate. This in turn produces our final product Chorismate through a chorismate synthase.